Alanine, aspartate and glutamate metabolism - Serratia sp. SCBI
KEGG pathway sers00250
Organism: Serratia sp. SCBI (Prokaryotes > Bacteria > Enterobacteria > Serratia)
The steps and any description are KEGG's general ones. This genome's genes are matched to them by orthology.
Class: Metabolism > Amino acid metabolism

## GABA (gamma-Aminobutyrate) shunt (module M00027, partly present)
Step 1: L-Glutamate => 4-Aminobutanoate. Reaction R00261. No gene is listed for this step.
Step 2: 4-Aminobutanoate <=> Succinate semialdehyde. 4-Aminobutanoate + 2-Oxoglutarate <=> Succinate semialdehyde + L-Glutamate (R01648, EC 2.6.1.19). Catalysed by 4-aminobutyrate aminotransferase: SERRSCBI_20575.
Step 3: Succinate semialdehyde => Succinate. Succinate semialdehyde + NAD+ + H2O <=> Succinate + NADH + H+ (R00713, EC 1.2.1.16). Catalysed by succinate-semialdehyde dehydrogenase / glutarate-semialdehyde dehydrogenase: SERRSCBI_11920, SERRSCBI_20570, SERRSCBI_19720, SERRSCBI_14950. Alternatively: Succinate semialdehyde + NADP+ + H2O <=> Succinate + NADPH + H+ (R00714, EC 1.2.1.16, 1.2.1.79). Catalysed by succinate-semialdehyde dehydrogenase / glutarate-semialdehyde dehydrogenase: SERRSCBI_11920, SERRSCBI_20570, SERRSCBI_19720, SERRSCBI_14950.

## Further reactions
L-Glutamate <=> Ammonia + 2-Oxoglutarate. L-Glutamate + NAD+ + H2O <=> 2-Oxoglutarate + Ammonia + NADH + H+ (R00243, EC 1.4.1.3). Catalysed by glutamate dehydrogenase (NAD(P)+): SERRSCBI_11610.
L-Glutamate <=> Ammonia + 2-Oxoglutarate. L-Glutamate + NADP+ + H2O <=> 2-Oxoglutarate + Ammonia + NADPH + H+ (R00248, EC 1.4.1.13, 1.4.1.3, 1.4.1.4). Catalysed by glutamate dehydrogenase (NAD(P)+): SERRSCBI_11610; glutamate dehydrogenase (NADP+): SERRSCBI_22550; glutamate synthase (NADPH) large chain: gltB (SERRSCBI_20760); glutamate synthase (NADPH) small chain: gltD (SERRSCBI_20765).
L-Glutamine + 2-Oxoglutarate => L-Glutamate. 2 L-Glutamate + NADP+ <=> L-Glutamine + 2-Oxoglutarate + NADPH + H+ (R00114, EC 1.4.1.13). Catalysed by glutamate synthase (NADPH) large chain: gltB; glutamate synthase (NADPH) small chain: gltD.
L-Glutamate => L-Glutamine. ATP + L-Glutamate + Ammonia <=> ADP + Orthophosphate + L-Glutamine (R00253, EC 6.3.1.2). Catalysed by glutamine synthetase: glnA (SERRSCBI_23270).
L-Glutamine => Ammonia + L-Glutamate. L-Glutamine + H2O <=> L-Glutamate + Ammonia (R00256, EC 3.5.1.2, 6.3.5.5). Catalysed by glutaminase: SERRSCBI_20140; carbamoyl-phosphate synthase large subunit: carB (SERRSCBI_03195); carbamoyl-phosphate synthase small subunit: SERRSCBI_03190.
L-Glutamine => Carbamoyl phosphate. 2 ATP + L-Glutamine + HCO3- + H2O <=> 2 ADP + Orthophosphate + L-Glutamate + Carbamoyl phosphate (R00575, EC 6.3.5.5). Catalysed by carbamoyl-phosphate synthase large subunit: carB; carbamoyl-phosphate synthase small subunit: SERRSCBI_03190.
2-Oxoglutaramate => 2-Oxoglutarate. 2-Oxoglutaramate + H2O <=> 2-Oxoglutarate + Ammonia (R00269, EC 3.5.1.3). Catalysed by omega-amidase: SERRSCBI_04085.
L-Glutamine => D-Glucosamine 6-phosphate. L-Glutamine + D-Fructose 6-phosphate <=> L-Glutamate + D-Glucosamine 6-phosphate (R00768, EC 2.6.1.16). Catalysed by glutamine---fructose-6-phosphate transaminase (isomerizing): SERRSCBI_00055.
L-Glutamine => 5-Phosphoribosylamine. 5-Phosphoribosylamine + Diphosphate + L-Glutamate <=> L-Glutamine + 5-Phospho-alpha-D-ribose 1-diphosphate + H2O (R01072, EC 2.4.2.14). Catalysed by amidophosphoribosyltransferase: SERRSCBI_16710.
(S)-1-Pyrroline-5-carboxylate <=> L-Glutamate. (S)-1-Pyrroline-5-carboxylate + NAD+ + 2 H2O <=> L-Glutamate + NADH + H+ (R00707, EC 1.2.1.88). Catalysed by RHH-type transcriptional regulator, proline utilization regulon repressor / proline dehydrogenase / delta 1-pyrroline-5-carboxylate dehydrogenase: putA (SERRSCBI_13815).
(S)-1-Pyrroline-5-carboxylate <=> L-Glutamate. (S)-1-Pyrroline-5-carboxylate + NADP+ + 2 H2O <=> L-Glutamate + NADPH + H+ (R00708, EC 1.2.1.88). Catalysed by RHH-type transcriptional regulator, proline utilization regulon repressor / proline dehydrogenase / delta 1-pyrroline-5-carboxylate dehydrogenase: putA.
L-Alanine <=> Pyruvate. L-Alanine + 2-Oxoglutarate <=> Pyruvate + L-Glutamate (R00258, EC 2.6.1.2). Catalysed by alanine-synthesizing transaminase: SERRSCBI_16575.
2-Oxosuccinamate => Oxaloacetate. 2-Oxosuccinamate + H2O <=> Oxaloacetate + Ammonia (R00348, EC 3.5.1.3). Catalysed by omega-amidase: SERRSCBI_04085.
L-Aspartate <=> Oxaloacetate. L-Aspartate + 2-Oxoglutarate <=> Oxaloacetate + L-Glutamate (R00355, EC 2.6.1.1). Catalysed by aspartate aminotransferase: SERRSCBI_08240.
L-Aspartate => Oxaloacetate. L-Aspartate + H2O + Oxygen <=> Oxaloacetate + Ammonia + Hydrogen peroxide (R00357, EC 1.4.3.16). Catalysed by L-aspartate oxidase: SERRSCBI_18390.
L-Aspartate => L-Asparagine. ATP + L-Aspartate + Ammonia <=> AMP + Diphosphate + L-Asparagine (R00483, EC 6.3.1.1). Catalysed by aspartate--ammonia ligase: SERRSCBI_23400.
L-Asparagine => L-Aspartate. L-Asparagine + H2O <=> L-Aspartate + Ammonia (R00485, EC 3.5.1.1). Catalysed by L-asparaginase: ansB (SERRSCBI_08120), ansA (SERRSCBI_12850); L-asparaginase / beta-aspartyl-peptidase: SERRSCBI_07240.
L-Aspartate => Fumarate. L-Aspartate <=> Fumarate + Ammonia (R00490, EC 4.3.1.1). Catalysed by aspartate ammonia-lyase: aspA (SERRSCBI_01565).
L-Aspartate <=> L-Asparagine. ATP + L-Aspartate + L-Glutamine + H2O <=> AMP + Diphosphate + L-Asparagine + L-Glutamate (R00578, EC 6.3.5.4). Catalysed by asparagine synthase (glutamine-hydrolysing): asnB (SERRSCBI_05615).
L-Aspartate => N6-(1,2-Dicarboxyethyl)-AMP. GTP + IMP + L-Aspartate <=> GDP + Orthophosphate + N6-(1,2-Dicarboxyethyl)-AMP (R01135, EC 6.3.4.4). Catalysed by adenylosuccinate synthase: SERRSCBI_01720.
N6-(1,2-Dicarboxyethyl)-AMP => Fumarate. N6-(1,2-Dicarboxyethyl)-AMP <=> Fumarate + AMP (R01083, EC 4.3.2.2). Catalysed by adenylosuccinate lyase: SERRSCBI_09600.
L-Aspartate => N-Carbamoyl-L-aspartate. Carbamoyl phosphate + L-Aspartate <=> Orthophosphate + N-Carbamoyl-L-aspartate (R01397, EC 2.1.3.2). Catalysed by aspartate carbamoyltransferase catalytic subunit: pyrB (SERRSCBI_02260); aspartate carbamoyltransferase regulatory subunit: SERRSCBI_02255.
L-Aspartate => N-(L-Arginino)succinate. ATP + L-Citrulline + L-Aspartate <=> AMP + Diphosphate + N-(L-Arginino)succinate (R01954, EC 6.3.4.5). Catalysed by argininosuccinate synthase: SERRSCBI_22820.
N-(L-Arginino)succinate => Fumarate. N-(L-Arginino)succinate <=> Fumarate + L-Arginine (R01086, EC 4.3.2.1). Catalysed by argininosuccinate lyase: SERRSCBI_22815.

## Compounds on the reference map, across all species
Ammonia; Pyruvate; L-Glutamate; 2-Oxoglutarate; Oxaloacetate; L-Alanine; Succinate; L-Aspartate; L-Glutamine; Fumarate; L-Asparagine; Citrate; Carbamoyl phosphate; Succinate semialdehyde; 4-Aminobutanoate; D-Glucosamine 6-phosphate; D-Aspartate; N-Carbamoyl-L-aspartate; 2-Oxoglutaramate; N-Acetyl-L-aspartate; 2-Oxosuccinamate; 5-Phosphoribosylamine; N-(L-Arginino)succinate; N6-(1,2-Dicarboxyethyl)-AMP; (S)-1-Pyrroline-5-carboxylate; N-Acetylaspartylglutamate; beta-Citryl-L-glutamate; N-Acetylaspartylglutamylglutamate

## Related pathways
Glycolysis / Gluconeogenesis; Citrate cycle (TCA cycle); Arginine biosynthesis; Purine metabolism; Pyrimidine metabolism; Glycine, serine and threonine metabolism; Monobactam biosynthesis; Lysine biosynthesis; Arginine and proline metabolism; Histidine metabolism; beta-Alanine metabolism; Cyanoamino acid metabolism; D-Amino acid metabolism; Glutathione metabolism; Amino sugar and nucleotide sugar metabolism; Pyruvate metabolism; Glyoxylate and dicarboxylate metabolism; Butanoate metabolism; C5-Branched dibasic acid metabolism; Nicotinate and nicotinamide metabolism; Pantothenate and CoA biosynthesis; Porphyrin metabolism; Nitrogen metabolism
